# Cardiolipin Biosynthesis CL(a-13:0/18:2(9Z,11Z)/i-16:0/18:2(9Z,11Z))[rac] (SMP0406714)

Organism: Mus musculus
Category: Metabolite Pathway / Metabolic

## Summary
Cardiolipin (CL) is an important component of the inner mitochondrial membrane where it constitutes about 20% of the total lipid composition. It is essential for the optimal function of numerous enzymes that are involved in mitochondrial energy metabolism (Wikipedia). Cardiolipin biosynthesis occurs mainly in the mitochondria, but there also exists an alternative synthesis route for CDP-diacylglycerol that takes place in the endoplasmic reticulum. This second route may supplement this pathway. All membrane-localized enzymes are coloured dark green in the image. First, dihydroxyacetone phosphate (or glycerone phosphate) from glycolysis is used by the cytosolic enzyme glycerol-3-phosphate dehydrogenase [NAD(+)] to synthesize sn-glycerol 3-phosphate. Second, the mitochondrial outer membrane enzyme glycerol-3-phosphate acyltransferase esterifies an acyl-group to the sn-1 position of sn-glycerol 3-phosphate to form 1-acyl-sn-glycerol 3-phosphate (lysophosphatidic acid or LPA). Third, the enzyme 1-acyl-sn-glycerol-3-phosphate acyltransferase converts LPA into phosphatidic acid (PA or 1,2-diacyl-sn-glycerol 3-phosphate) by esterifying an acyl-group to the sn-2 position of the glycerol backbone. PA is then transferred to the inner mitochondrial membrane to continue cardiolipin synthesis. Fourth, magnesium-dependent phosphatidate cytidylyltransferase catalyzes the conversion of PA into CDP-diacylglycerol. Fifth, CDP-diacylglycerol--glycerol-3-phosphate 3-phosphatidyltransferase synthesizes phosphatidylglycerophosphate (PGP). Sixth, phosphatidylglycerophosphatase and protein-tyrosine phosphatase dephosphorylates PGP to form phosphatidylglycerol (PG). Last, cardiolipin synthase catalyzes the synthesis of cardiolipin by transferring a phosphatidyl group from a second CDP-diacylglycerol to PG. It requires a divalent metal cation cofactor.

## References
PMID 3027100, PMID 3755721, PMID 3015943, PMID 1721057, PMID 16682971, PMID 16141072